# Cyanoamino acid metabolism - Helicobacter pylori oki673
KEGG pathway hpyg00460
Organism: Helicobacter pylori oki673 (Prokaryotes > Bacteria > Campylobacterota > Helicobacter)
Derived from the reference map by orthology, which does not show that the pathway is active here.
Only part of this genome's gene assignments is listed here.
Class: Metabolism > Metabolism of other amino acids

[Reactions]
* Formamide => Ammonia. Formamide + H2O <=> Formate + Ammonia (R00524, EC 3.5.1.49). Catalysed by formamidase: amiF (HPOKI673_06215).
* L-Asparagine => L-Aspartate. L-Asparagine + H2O <=> L-Aspartate + Ammonia (R00485, EC 3.5.1.1). Catalysed by L-asparaginase: ansB (HPOKI673_03645).
* 3-Cyano-L-alanine => gamma-Glutamyl-beta-cyanoalanine. 3-Cyano-L-alanine + L-Glutamate <=> gamma-Glutamyl-beta-cyanoalanine + H2O (R03970, EC 2.3.2.2). Catalysed by gamma-glutamyltranspeptidase / glutathione hydrolase: HPOKI673_05555.
* 3-Aminopropiononitrile => gamma-Glutamyl-beta-aminopropiononitrile. 3-Aminopropiononitrile + L-Glutamate <=> gamma-Glutamyl-beta-aminopropiononitrile + H2O (R03971, EC 2.3.2.2). Catalysed by gamma-glutamyltranspeptidase / glutathione hydrolase: HPOKI673_05555.
* Glycine <=> L-Serine. 5,10-Methylenetetrahydrofolate + Glycine + H2O <=> Tetrahydrofolate + L-Serine (R00945, EC 2.1.2.1). Catalysed by glycine hydroxymethyltransferase: HPOKI673_01000.
